One subsystem of SRR9274767.asm1 (Gibbons-Lab/2021_microbiome_course_data), a genome-scale metabolic model of an organism or community that the file does not name: 16 reactions and 14 genes.
The model file names no subsystems; reactions are grouped by the subsystem or pathway that their identifiers have in BiGG, VMH, KEGG or MetaCyc, so a group may be only a fragment of its pathway.

- L-Aspartate + ATP <-> 4-Phospho-L-aspartate + ADP in the cytosol. Aspartate kinase (EC 2.7.2.4), encoded by k141_2955_2. Rhea 23776, 23777; KEGG R00480; MetaNetX MNXR96085.
- L-Aspartate 4-semialdehyde + NADP+ + Phosphate <-> 4-Phospho-L-aspartate + H+ + NADPH in the cytosol. Aspartate-semialdehyde dehydrogenase (EC 1.2.1.11), encoded by k141_3190_2. Rhea 24284, 24285; KEGG R02291; MetaNetX MNXR96039.
- L-Allo-threonine + NADP+ <-> L-2-Amino-3-oxobutanoate + H+ + NADPH in the cytosol. L-allo-threonine dehydrogenase (EC 1.1.1.381), encoded by k141_2804_4. Rhea 30055, 30056; KEGG R10851; MetaNetX MNXR96121.
- L-Homoserine + NADP+ <-> L-Aspartate 4-semialdehyde + H+ + NADPH in the cytosol. Homoserine dehydrogenase (NADPH) (EC 1.1.1.3), encoded by k141_2955_2. Rhea 15761, 15762; KEGG R01775; MetaNetX MNXR100734.
- L-Aspartate 4-semialdehyde + Pyruvate -> 2,3-Dihydrodipicolinate + 2 H2O + H+ in the cytosol. Dihydrodipicolinate synthase, encoded by k141_1651_2. Rhea 14845, 14846; MetaNetX MNXR125801.
- 2,3-Dihydrodipicolinate + H+ + NADPH -> NADP+ + 2,3,4,5-Tetrahydrodipicolinate in the cytosol. Dihydrodipicolinate reductase (NADPH) (EC 1.3.1.26), encoded by k141_2918_2. MetaNetX MNXR134418.
- H2O + Succinyl-CoA + 2,3,4,5-Tetrahydrodipicolinate -> CoA + N-Succinyl-2-L-amino-6-oxoheptanedioate in the cytosol. Tetrahydrodipicolinate succinylase (EC 2.3.1.117), encoded by k141_923_17. Rhea 17325, 17326; KEGG R04365; MetaNetX MNXR104806.
- 2-Oxoglutarate + N-Succinyl-LL-2,6-diaminoheptanedioate <-> L-Glutamate + N-Succinyl-2-L-amino-6-oxoheptanedioate in the cytosol. Succinyldiaminopimelate transaminase (EC 2.6.1.17), encoded by k141_3289_5. Rhea 11960, 11961; KEGG R04475; MetaNetX MNXR104301.
- ATP + L-Homoserine -> ADP + H+ + O-Phospho-L-homoserine in the cytosol. Homoserine kinase (EC 2.7.1.39), no gene assigned. Rhea 13985, 13986; KEGG R01771; MetaNetX MNXR100737.
- H2O + O-Phospho-L-homoserine -> Phosphate + L-Threonine in the cytosol. Threonine synthase (EC 4.2.3.1), encoded by k141_2938_1. Rhea 10840, 10841; KEGG R01466; MetaNetX MNXR104846.
- L-Threonine -> Acetaldehyde + Glycine in the cytosol. Threonine aldolase (EC 4.1.2.48, 4.1.2.5), encoded by k141_1064_7 or k141_1293_19 or k141_1382_3. Rhea 19625, 19626; KEGG R00751; MetaNetX MNXR104833.
- H2O + L-Threonine O-3-phosphate -> Phosphate + L-Threonine in the periplasm. Phospho-L-threonine phosphatase (periplasmic) (EC 3.1.3), encoded by k141_2347_10. Rhea 30579, 30580; MetaNetX MNXR103332.
- H2O + N-Succinyl-LL-2,6-diaminoheptanedioate -> LL-2,6-Diaminoheptanedioate + Succinate in the cytosol. Succinyl-diaminopimelate desuccinylase (EC 3.5.1.18), encoded by k141_846_15. Rhea 22608, 22609; KEGG R02734; MetaNetX MNXR104300.
- LL-2,6-Diaminoheptanedioate <-> Meso-2,6-Diaminoheptanedioate in the cytosol. Diaminopimelate epimerase (EC 5.1.1.7), no gene assigned. Rhea 15393, 15394; KEGG R02735; MetaNetX MNXR97143.
- Meso-2,6-Diaminoheptanedioate + H+ -> CO2 + L-Lysine in the cytosol. Diaminopimelate decarboxylase (EC 4.1.1.20), encoded by k141_380_2. Rhea 15101, 15102; KEGG R00451; MetaNetX MNXR97141.
- L-Allo-threonine -> Acetaldehyde + Glycine in the cytosol. L-allo-Threonine Aldolase, encoded by k141_1064_7 or k141_1382_3.

Genes: k141_3190_2, k141_2955_2, k141_2804_4, k141_380_2, k141_2918_2, k141_1651_2, k141_2347_10, k141_846_15, k141_3289_5, k141_923_17, k141_1064_7, k141_1293_19, k141_1382_3, k141_2938_1

Subsystem: Threonine and Lysine Metabolism